One subsystem of blankName (saracardoso/Metabolic_Models), a genome-scale metabolic model of Homo sapiens: 73 reactions and 75 genes.

- ADP + CTP <-> ATP + CDP in the mitochondria. MAR04030 (EC 2.7.4.6), encoded by NME1-NME2 or NME3 or NME4 or NME5 or NME7 or NME6 or NME1 or NME2. PMID 132087.
- ADP + dCTP -> ATP + dCDP in the cytosol. MAR04670 (EC 2.7.4.6), encoded by NME1-NME2 or NME3 or NME4 or NME5 or NME7 or NME6 or NME1 or NME2. PMID 11768308, 2546816, 2832402. Closed in the default model.
- ADP + dCDP <-> ATP + dCMP in the cytosol. MAR04512 (EC 2.7.4.14), encoded by CMPK1. PMID 10462544, 11912132.
- dCMP + H2O -> deoxycytidine + Pi in the cytosol. MAR04510 (EC 3.1.3.5), encoded by ACP3 or NT5C2 or NT5C1A or NT5C3A or NT5C or NT5E or NT5C3B or RBAK or NT5C1B or NT5M or NT5C1B-RDH14. PMID 11690631, 17405878, 6284244, 7999131. Closed in the default model.
- ATP + deoxycytidine -> ADP + dCMP + H+ in the cytosol. MAR04513 (EC 2.7.1.74), encoded by DCK. PMID 12036920, 1657002, 213049, 8399394, 9342341, 9593124.
- deoxycytidine + H2O -> deoxyuridine + NH3 in the cytosol. MAR04514 (EC 3.5.4.14), encoded by AICDA or CDA. Closed in the default model.
- deoxyuridine + dGTP -> dGDP + dUMP + H+ in the cytosol. MAR06623 (EC 2.7.1.21), encoded by TK1. PMID 11812127.
- dUMP + H2O -> deoxyuridine + Pi in the cytosol. MAR04642 (EC 3.1.3.-), encoded by NT5C or NT5M.
- 5,10-methylene-THF + dUMP <-> dihydrofolate + dTMP in the cytosol. MAR04644 (EC 2.1.1.45), encoded by TYMS. PMID 15375535, 15992031, 34155, 3567221, 8621617.
- dTMP + H2O -> Pi + thymidine in the cytosol. MAR04056 (EC 3.1.3.5, 3.1.3.35), encoded by ACP3 or NT5C2 or NT5C1A or NT5C3A or NT5C or NT5E or NT5C3B or RBAK or NT5C1B or NT5M or NT5C1B-RDH14. PMID 14235544, 15262124, 15990964. Closed in the default model.
- 2-deoxy-D-ribose-1-phosphate + thymine <-> Pi + thymidine in the cytosol. MAR04485 (EC 2.4.2.1, 2.4.2.4), encoded by TYMP or PNP. PMID 15262124, 15990964.
- ADP + dTDP <-> ATP + dTMP in the cytosol. MAR04637 (EC 2.7.4.12, 2.7.4.9), encoded by DTYMK. PMID 8845311.
- ATP + dUDP -> ADP + dUTP in the mitochondria. MAR04675 (EC 2.7.4.6), encoded by NME1-NME2 or NME3 or NME4 or NME5 or NME7 or NME6 or NME1 or NME2. PMID 132087. Closed in the default model.
- dUTP + H2O -> dUMP + H+ + PPi in the mitochondria. MAR04643 (EC 3.6.1.23, 3.6.1.19), encoded by ITPA or DUT. PMID 8631816.
- dUTP + H2O + oxidized thioredoxin <-> thioredoxin + UTP in the mitochondria. MAR06621 (EC 1.17.4.1), encoded by (RRM2B and TXN2 and RRM1 and RRM2) or (RRM2B and TXN and RRM1 and RRM2). PMID 6997299, 8483833.
- thioredoxin + UTP -> dUTP + H2O + oxidized thioredoxin in the mitochondria. Ribonucleoside-Diphosphate Reductase (EC 1.17.4.1), no gene assigned. PMID 6997299, 8483833. Closed in the default model.
- dADP + dTTP -> dATP + dTDP in the mitochondria. MAR06615 (EC 2.7.4.6), encoded by NME1-NME2 or NME3 or NME4 or NME5 or NME7 or NME6 or NME1 or NME2. PMID 3026468. Closed in the default model.
- dADP + dTDP <-> dATP + dTMP in the mitochondria. MAR06612 (EC 2.7.4.9), encoded by DTYMK. PMID 8024690.
- dTMP + H2O -> Pi + thymidine in the mitochondria. MAR04484 (EC 3.1.3.5, 3.1.3.35), encoded by ACP3 or NT5C2 or NT5C1A or NT5C3A or NT5C or NT5E or NT5C3B or RBAK or NT5C1B or NT5M or NT5C1B-RDH14. PMID 14235544, 15262124, 15990964. Closed in the default model.
- ATP + dTMP -> ADP + dTDP in the mitochondria. DTMP Kinase in Mitochondria, encoded by DTYMK. PMID 17403938.
- dADP + dTTP -> dATP + dTDP in the nucleus. MAR06616 (EC 2.7.4.6), encoded by NME1-NME2 or NME3 or NME4 or NME5 or NME7 or NME6 or NME1 or NME2. PMID 3026468. Closed in the default model.
- 2-methyl-3-oxopropanoate + alanine -> D-3-amino-isobutanoate + pyruvate in the mitochondria. MAR03793 (EC 2.6.1.40), encoded by AGXT2. PMID 5773299. Closed in the default model.
- H+ + NADPH + oxidized thioredoxin -> NADP+ + thioredoxin in the cytosol. MAR03931 (EC 1.8.1.9), encoded by TXNRD2 or TXNRD3 or TXNRD1. PMID 10462449, 11060283, 15110392.
- ADP + UDP <-> ATP + UMP in the cytosol. MAR04008 (EC 2.7.4.14, 2.7.4.4), encoded by CMPK1. PMID 10462544, 11912132, 132087, 7581800, 8867780.
- H2O + UMP -> Pi + uridine in the cytosol. MAR03970 (EC 3.1.3.5), encoded by NT5C2 or NT5C1A or NT5C3A or NT5C or NT5E or NT5C3B or NT5C1B or NT5M or NT5C1B-RDH14.
- ITP + uridine -> H+ + IDP + UMP in the cytosol. MAR03969 (EC 2.7.1.48), encoded by UCK1 or UCK2.
- Pi + uridine <-> ribose-1-phosphate + uracil in the cytosol. MAR04579 (EC 2.4.2.3), encoded by UPP2 or UPP1. PMID 8339277.
- PRPP + uracil -> PPi + UMP in the cytosol. MAR04343 (EC 2.4.2.9), encoded by UPRT.
- 5,6-Dihydrouracil + NADP+ <-> H+ + NADPH + uracil in the cytosol. MAR04345 (EC 1.3.1.2), encoded by DPYD. PMID 15450176, 8429016.
- ATP + uridine -> ADP + H+ + UMP in the cytosol. MAR05299 (EC 2.7.1.48), encoded by UCK1 or UCK2 or UCKL1. PMID 11306702, 9923963.
- dUTP + uridine -> dUDP + H+ + UMP in the cytosol. MAR05352 (EC 2.7.1.48), encoded by UCK1 or UCK2 or UCKL1. PMID 11306702, 11494055, 64250, 9923963.
- 2 ATP + glutamine + H2O + HCO3- -> 2 ADP + carbamoyl-phosphate + glutamate + 2 H+ + Pi in the cytosol. MAR04034 (EC 6.3.5.5), encoded by CAD. PMID 2472341, 29209, 8089153.
- H+ + N-carbamoyl-L-aspartate + Pi <-> aspartate + carbamoyl-phosphate in the cytosol. MAR04050 (EC 2.1.3.2), encoded by CAD. PMID 13319326, 29209.
- H+ + orotidine-5-phosphate -> CO2 + UMP in the cytosol. MAR04036 (EC 4.1.1.23), encoded by UMPS. PMID 856170, 8631878, 9042911.
- H2O + UDP -> H+ + Pi + UMP in the endoplasmic reticulum. MAR04059 (EC 3.6.1.5, 3.6.1.6), encoded by ENTPD2 or ENTPD1 or ENTPD3 or CANT1 or ENTPD5 or ENTPD8 or ENTPD4 or ENTPD6. PMID 10858452.
- H2O + UDP -> H+ + Pi + UMP in the extracellular. MAR04060 (EC 3.6.1.5, 3.6.1.6), encoded by ENTPD2 or ENTPD1 or ENTPD3 or CANT1 or ENTPD5 or ENTPD8 or ENTPD4 or ENTPD6. PMID 10858452. Closed in the default model.
- H2O + UDP-glucose -> glucose-1-phosphate + 2 H+ + UMP in the cytosol. MAR04127 (EC 3.6.1.8, 3.6.1.9, 3.6.1.45), encoded by ENPP3 or NUDT14 or ENPP1. PMID 11579996, 11946484, 12429023, 12846830, 1315502, 2822037, 2848456, 3001038, 4403504, 7532398, 7860751, 8001561. Closed in the default model.
- CMP + H2O -> cytidine + Pi in the cytosol. MAR04177 (EC 3.1.3.5), encoded by ACP3 or NT5C2 or NT5C1A or NT5C3A or NT5C or NT5E or NT5C3B or RBAK or NT5C1B or NT5M or NT5C1B-RDH14. PMID 7479738. Closed in the default model.
- cytidine + GTP -> CMP + GDP + H+ in the cytosol. MAR04182 (EC 2.7.1.-), encoded by FAM20B or FN3KRP or NOL9 or FN3K or FGGY. Closed in the default model.
- cytidine + H2O -> NH3 + uridine in the cytosol. MAR04580 (EC 3.5.4.5), encoded by AICDA or CDA or APOBEC4. PMID 17066440, 17560270, 17640070, 17672864, 18306229. Closed in the default model.
- cytidine + dUTP -> CMP + dUDP + H+ in the cytosol. MAR04676 (EC 2.7.1.48), encoded by UCK1 or UCK2 or UCKL1. PMID 11306702, 9923963.
- CMP + H2O -> cytidine + Pi in the extracellular. MAR04179 (EC 3.1.3.5), encoded by ACP3 or NT5C2 or NT5C1A or NT5C3A or NT5C or NT5E or NT5C3B or RBAK or NT5C1B or NT5M or NT5C1B-RDH14. PMID 7479738.
- CTP + H2O -> CDP + H+ + Pi in the extracellular. MAR04192 (EC 3.6.1.5), encoded by ENTPD1 or ENTPD3 or ENTPD8. PMID 15652174, 16752921, 17095758.
- CDP + H2O -> CMP + H+ + Pi in the extracellular. MAR04183 (EC 3.6.1.5), encoded by ENTPD1 or ENTPD3 or ENTPD8. PMID 15652174, 16752921, 17095758. Closed in the default model.
- H+ + PEP + UDP -> pyruvate + UTP in the cytosol. MAR04210 (EC 2.7.1.40), encoded by PKM or PKLR. PMID 1009117, 7154942. Closed in the default model.
- dTDP + H+ + PEP <-> dTTP + pyruvate in the cytosol. MAR06627 (EC 2.7.1.40), encoded by PKM or PKLR. PMID 8967971, 10585400.
- dADP + dTTP -> dATP + dTDP in the cytosol. MAR06614 (EC 2.7.4.6), encoded by NME1-NME2 or NME3 or NME4 or NME5 or NME7 or NME6 or NME1 or NME2. PMID 3026468. Closed in the default model.
- ADP + dTTP -> ATP + dTDP in the cytosol. MAR04635 (EC 2.7.4.6), encoded by NME1-NME2 or NME3 or NME4 or NME5 or NME7 or NME6 or NME1 or NME2. PMID 132087. Closed in the default model.
- ADP + UTP -> ATP + UDP in the cytosol. MAR04006 (EC 2.7.4.6), encoded by NME1-NME2 or NME3 or NME4 or NME5 or NME7 or NME6 or NME1 or NME2. PMID 132087. Closed in the default model.
- ATP + NH3 + UTP -> ADP + CTP + H+ + Pi in the cytosol. MAR04032 (EC 6.3.4.2), encoded by CTPS2 or CTPS1. PMID 10064135, 7695960, 8365402, 932036.
- ADP + CTP -> ATP + CDP in the cytosol. MAR04028 (EC 2.7.4.6), encoded by NME1-NME2 or NME3 or NME4 or NME5 or NME7 or NME6 or NME1 or NME2. PMID 132087. Closed in the default model.
- ATP + glutamine + H2O + UTP -> ADP + CTP + glutamate + 2 H+ + Pi in the cytosol. MAR04194 (EC 6.3.4.2), encoded by CTPS2 or CTPS1. PMID 16820675, 932036.
- H2O + UTP -> H+ + PPi + UMP in the extracellular. MAR04211 (EC 3.6.1.19), encoded by ITPA. PMID 15652174, 16752921, 17095758.
- 5,6-Dihydrouracil + H2O -> 3-ureidopropionate + H+ in the cytosol. MAR04346 (EC 3.5.2.2), encoded by DPYSL2 or DPYSL3 or DPYS. PMID 2827580. Closed in the default model.
- H+ + NADH + thymine -> dihydrothymine + NAD+ in the cytosol. MAR04470 (EC 1.3.1.2), encoded by DPYD. PMID 1260500, 8615641.
- dihydrothymine + H2O -> 3-ureidoisobutyrate + H+ in the cytosol. MAR04736 (EC 3.5.2.2), encoded by DPYS. PMID 17065093. Closed in the default model.
- 3-ureidoisobutyrate + H+ + H2O -> CO2 + D-3-amino-isobutanoate + NH3 in the cytosol. MAR04819 (EC 3.5.1.6), encoded by UPB1. PMID 10542323, 3678231. Closed in the default model.
- 3-ureidoisobutyrate + 2 H+ + H2O -> CO2 + D-3-amino-isobutanoate + NH4+ in the cytosol. Beta-Ureidopropionase (D-3-Amino-Isobutanoate Forming) (EC 3.5.1.6), encoded by UPB1. PMID 11508704, 5773299. Closed in the default model.
- H+ + NADH + thymine -> dihydrothymine + NAD+ in the mitochondria. MAR04471 (EC 1.3.1.2), encoded by DPYD. PMID 1260500, 8615641.
- H+ + NADPH + thymine -> dihydrothymine + NADP+ in the cytosol. MAR04472 (EC 1.3.1.2), encoded by DPYD. PMID 15450176.
- orotidine-5-phosphate + PPi <-> orotate + PRPP in the cytosol. MAR04577 (EC 2.4.2.10), encoded by UMPS. PMID 6338005.
- (S)-dihydroorotate [cytosol] + ubiquinone [mitochondria] <-> orotate [cytosol] + ubiquinol [mitochondria]. MAR04575 (EC 1.3.5.2, 1.3.1.14), encoded by DHODH. PMID 184741, 199900, 216313, 2540819, 3733756, 6186531, 7196415, 8925840, 9179295.
- (S)-dihydroorotate + H2O <-> H+ + N-carbamoyl-L-aspartate in the cytosol. MAR04608 (EC 3.5.2.3), encoded by CAD. PMID 2903106, 4831620.
- dCTP + H2O -> dUTP + NH3 in the cytosol. MAR04672 (EC 3.5.4.13), no gene assigned. Closed in the default model.
- ADP + dUTP -> ATP + dUDP in the cytosol. MAR04673 (EC 2.7.4.6), encoded by NME1-NME2 or NME3 or NME4 or NME5 or NME7 or NME6 or NME1 or NME2. PMID 132087. Closed in the default model.
- dUTP + H2O -> dUMP + H+ + PPi in the cytosol. DUTP Diphosphatase, no gene assigned. Closed in the default model.
- thioredoxin + UTP -> dUTP + H2O + oxidized thioredoxin in the nucleus. MAR06622 (EC 1.17.4.1), encoded by (RRM2B and TXN2 and RRM1 and RRM2) or (RRM2B and TXN and RRM1 and RRM2). PMID 6997299, 8483833.
- deoxyuridine + dGTP -> dGDP + dUMP + H+ in the mitochondria. MAR06624 (EC 2.7.1.21), encoded by TK2. PMID 11812127.
- 2-deoxy-D-ribose-1-phosphate + H2O -> deoxyribose + Pi in the cytosol. MAR08072, no gene assigned. Closed in the default model.
- cytosine + H2O -> NH3 + uracil in the cytosol. MAR08637, no gene assigned.
- H2O + dGTP <-> H+ + PPi + dGMP in the extracellular. 2-Deoxyguanosine 5-Triphosphate Pyrophosphohydrolase (EC 3.6.1.19), encoded by ITPA. PMID 15652174, 16752921, 17095758.
- H2O + dTTP -> H+ + Pi + dTDP in the extracellular. DTTP Nucleotidohydrolase (EC 3.6.1.39), encoded by ENTPD1 or ENTPD3 or ENTPD8. PMID 1320895, 6097526, 6297538. Closed in the default model.
- H2O + dTDP -> H+ + Pi + dTMP in the extracellular. DTDP Diphosphohydrolase (EC 3.6.1.5), encoded by ENTPD1 or ENTPD3 or ENTPD8. PMID 15652174, 16752921, 17095758. Closed in the default model.

Subsystem: Pyrimidine metabolism